Cardiolipin Biosynthesis CL(18:2(9Z,12Z)/20:5(5Z,8Z,11Z,14Z,17Z)/22:5(7Z,10Z,13Z,16Z,19Z)/18:4(6Z,9Z,12Z,15Z)) (SMP0658557)

Organism: Rattus norvegicus
Category: Metabolite Pathway / Metabolic

Description:
Cardiolipin (CL) is an important component of the inner mitochondrial membrane where it constitutes about 20% of the total lipid composition. It is essential for the optimal function of numerous enzymes that are involved in mitochondrial energy metabolism (Wikipedia). Cardiolipin biosynthesis occurs mainly in the mitochondria, but there also exists an alternative synthesis route for CDP-diacylglycerol that takes place in the endoplasmic reticulum. This second route may supplement this pathway. All membrane-localized enzymes are coloured dark green in the image. First, dihydroxyacetone phosphate (or glycerone phosphate) from glycolysis is used by the cytosolic enzyme glycerol-3-phosphate dehydrogenase [NAD(+)] to synthesize sn-glycerol 3-phosphate. Second, the mitochondrial outer membrane enzyme glycerol-3-phosphate acyltransferase esterifies an acyl-group to the sn-1 position of sn-glycerol 3-phosphate to form 1-acyl-sn-glycerol 3-phosphate (lysophosphatidic acid or LPA). Third, the enzyme 1-acyl-sn-glycerol-3-phosphate acyltransferase converts LPA into phosphatidic acid (PA or 1,2-diacyl-sn-glycerol 3-phosphate) by esterifying an acyl-group to the sn-2 position of the glycerol backbone. PA is then transferred to the inner mitochondrial membrane to continue cardiolipin synthesis. Fourth, magnesium-dependent phosphatidate cytidylyltransferase catalyzes the conversion of PA into CDP-diacylglycerol. Fifth, CDP-diacylglycerol--glycerol-3-phosphate 3-phosphatidyltransferase synthesizes phosphatidylglycerophosphate (PGP). Sixth, phosphatidylglycerophosphatase and protein-tyrosine phosphatase dephosphorylates PGP to form phosphatidylglycerol (PG). Last, cardiolipin synthase catalyzes the synthesis of cardiolipin by transferring a phosphatidyl group from a second CDP-diacylglycerol to PG. It requires a divalent metal cation cofactor.

References:
PMID 15057822, PMID 22673903, PMID 15489334, PMID 15632090